One subsystem of HOT1A3_Union_nogap_model_SEED_model (wosnat/HOT1A3-model), a genome-scale metabolic model of an organism or community that the file does not name: 9 reactions and 10 genes.
The model file names no subsystems; reactions are grouped by the subsystem or pathway that their identifiers have in BiGG, VMH, KEGG or MetaCyc, so a group may be only a fragment of its pathway.

1. Methanol: coenzyme M methyltransferase, EC 2.1.1.-, 2.1.1.90
   Methanol + CoM ⇌ H2O + Methyl CoM  (cytosol_0)
   Genes: ACZ81_RS13490 or ACZ81_RS08365

2. Trimethylamine methyltransferase, EC 2.1.1.-
   (CH3)3N + CoM ⇌ (CH3)2NH + Methyl CoM  (cytosol_0)
   Genes: ACZ81_RS13490 or ACZ81_RS08365

3. D-Xylulose-5-phosphate:formaldehyde glycolaldehydetransferase, EC 2.2.1.3
   Formaldehyde + D-Xylulose5-phosphate ⇌ Glyceraldehyde3-phosphate + Glycerone  (cytosol_0)
   Genes: ACZ81_RS13000

4. D fructose 1 6 bisphosphate D glyceraldehyde 3 phosphate lyase glycerone phosphate forming, EC 4.1.2.13
   D-fructose-1,6-bisphosphate ⇌ Glycerone-phosphate + Glyceraldehyde3-phosphate  (cytosol_0)
   Genes: ACZ81_RS03955

5. ATP:D-fructose-6-phosphate 1-phosphotransferase, EC 2.7.1.11
   ATP + D-fructose-6-phosphate → ADP + H+ + D-fructose-1,6-bisphosphate  (cytosol_0)
   Genes: ACZ81_RS10020

6. D-Fructose-1,6-bisphosphate 1-phosphohydrolase, EC 3.1.3.11
   H2O + D-fructose-1,6-bisphosphate → Phosphate + D-fructose-6-phosphate  (cytosol_0)
   Genes: ACZ81_RS12720 or ACZ81_RS00890

7. S-(hydroxymethyl)glutathione dehydrogenase, EC 1.-.-.-, 1.1.1.284
   NAD + S-(Hydroxymethyl)glutathione ⇌ NADH + H+ + S-Formylglutathione  (cytosol_0)
   Genes: ACZ81_RS15075 or ACZ81_RS05655

8. S-Formylglutathione hydrolase, EC 3.1.2.12
   H2O + S-Formylglutathione ⇌ GSH + Formate + H+  (cytosol_0)
   Genes: ACZ81_RS16350

9. S-(hydroxymethyl)glutathione synthase, EC 4.4.1.22
   GSH + Formaldehyde ⇌ S-(Hydroxymethyl)glutathione  (cytosol_0)
   Genes: unknown gene

Subsystem: Methane metabolism